Cylindrospermopsis_raciborskii_CS-505_net_KBase_model (jackmeersman/ComputationalBiologyResearch): beta-Alanine metabolism
Organism: Cylindrospermopsis raciborskii
5 reactions and 7 genes.
The model file names no subsystems; reactions are grouped by the subsystem or pathway that their identifiers have in BiGG, VMH, KEGG or MetaCyc, so a group may be only a fragment of its pathway.

1. N-Acetyl-beta-alanine amidohydrolase (rxn00658_c0), EC 3.5.1.21
   H2O + N-Acetyl-beta-alanine <=> Acetate + beta-Alanine  (cytosol_0)
   Genes: kb|g.2127.peg.2407

2. 3 aminopropanal NAD oxidoreductase (rxn00653_c0), EC 1.2.1.-, 1.2.1.19, 1.2.1.3
   NADH + 2 H+ + beta-Alanine <=> H2O + NAD + 3-Aminopropanal  (cytosol_0)
   Genes: kb|g.2127.peg.3730 or kb|g.2127.peg.3556

3. Pantoate beta alanine ligase AMP forming (rxn01791_c0), EC 6.3.2.1
   ATP + beta-Alanine + Pantoate => PPi + AMP + 2 H+ + PAN  (cytosol_0)
   Genes: kb|g.2127.peg.2287

4. beta alanyl CoA ammonia lyase acryloyl CoA forming (rxn02182_c0), EC 4.3.1.6
   beta-Alanyl-CoA <=> NH3 + Acrylyl-CoA  (cytosol_0)
   Genes: kb|g.2127.peg.773

5. L aspartate 1 carboxy lyase beta alanine forming (rxn00346_c0), EC 4.1.1.11, 4.1.1.15
   L-Aspartate + H+ => CO2 + beta-Alanine  (cytosol_0)
   Genes: ((kb|g.2127.peg.1287)) or ((kb|g.2127.peg.545))

Genes: kb|g.2127.peg.2407, kb|g.2127.peg.773, kb|g.2127.peg.1287, kb|g.2127.peg.545, kb|g.2127.peg.3730, kb|g.2127.peg.3556, kb|g.2127.peg.2287